One subsystem of AGORA2 Streptococcus agalactiae GB00963, a genome-scale metabolic model of Streptococcus agalactiae GB00963, version 2.01: 19 reactions and 33 genes.

1. 5-dehydro-D-gluconate reductase, EC 1.1.1.69
   5-Dehydro-D-gluconate + proton + Nicotinamide adenine dinucleotide phosphate - reduced <=> D-gluconate + Nicotinamide adenine dinucleotide phosphate  (cytosol)
   Genes: dhuD [WP_000139173.1]

2. Deoxyribokinase, EC 2.7.1.15
   ATP + 2-deoxy-D-ribose => 2-deoxy-D-ribose 5-phosphate(2-) + ADP + proton  (cytosol)
   Genes: WP_000065861.1 or SAG0372_RS0103275

3. 2-Deoxy-D-ribose-5-phosphate acetaldehyde-lyase, EC 4.1.2.4
   2-deoxy-D-ribose 5-phosphate(2-) <=> Acetaldehyde + Glyceraldehyde 3-phosphate  (cytosol)
   Genes: SAG0372_RS0103035

4. 2-dehydro-3-deoxy-D-gluconate-6-phosphate, EC 4.1.2.14
   2-Dehydro-3-deoxy-D-gluconate 6-phosphate <=> Glyceraldehyde 3-phosphate + Pyruvate  (cytosol)
   Genes: 1154963.3.1132_1.peg or 1154963.3.1478_1.peg

5. Transaldolase, EC 2.2.1.2
   Glyceraldehyde 3-phosphate + Sedoheptulose 7-phosphate <=> D-Erythrose 4-phosphate + D-Fructose 6-phosphate  (cytosol)
   Genes: 1154963.3.1176_41.peg

6. Sedoheptulose 1,7-bisphosphate D-glyceraldehyde-3-phosphate-lyase, EC 4.1.2.13
   Sedoheptulose 1,7-bisphosphate <=> Dihydroxyacetone phosphate + D-Erythrose 4-phosphate  (cytosol)
   Genes: SAG0372_RS0103235

7. Transketolase, EC 2.2.1.1
   D-Erythrose 4-phosphate + D-xylulose 5-phosphate(2-) <=> D-Fructose 6-phosphate + Glyceraldehyde 3-phosphate  (cytosol)
   Genes: 1154963.3.1594_42.peg or 1154963.3.1902_43.peg or 1154963.3.1903_44.peg

8. Transketolase, EC 2.2.1.1
   alpha-D-Ribose 5-phosphate + D-xylulose 5-phosphate(2-) <=> Glyceraldehyde 3-phosphate + Sedoheptulose 7-phosphate  (cytosol)
   Genes: 1154963.3.1594_42.peg or 1154963.3.1902_43.peg or 1154963.3.1903_44.peg

9. ATPSedoheptulose 7-phosphate 1-phosphotransferase, EC 2.7.1.11
   ATP + Sedoheptulose 7-phosphate => ADP + proton + Sedoheptulose 1,7-bisphosphate  (cytosol)
   Genes: (SAG0372_RS0100170 or WP_000820830.1) or SAG0372_RS0105940

10. 2-Deoxy-D-Ribose 1-Phosphate 1, 5-Phosphomutase Ec:5.4.2.7
   2-Deoxy-D-ribose 1-phosphate <=> 2-deoxy-D-ribose 5-phosphate(2-)  (cytosol)
   Genes: WP_000077171.1 or SAG0372_RS0101510 or SAG0372_RS0103040 or SAG0372_RS01000000110455 or WP_000077169.1_B or WP_000077169.1_A

11. ATP:Sedoheptulose 1-Phosphotransferase, EC 2.7.1.3
   Sedoheptulose + ATP <=> Sedoheptulose 1-phosphate + ADP + proton  (cytosol)
   Genes: SAG0372_RS0100215

12. Phosphopentomutase, EC 5.4.2.-, 5.4.2.2, 5.4.2.7
   alpha-D-Ribose 1-phosphate <=> alpha-D-Ribose 5-phosphate  (cytosol)
   Genes: WP_000077169.1_B or WP_000077169.1_A or SAG0372_RS0101510 or WP_000077171.1 or SAG0372_RS01000000110455 or SAG0372_RS0103040

13. Phosphoribosylpyrophosphate Synthetase, EC 2.7.6.1
   ATP + alpha-D-Ribose 5-phosphate <=> AMP + proton + 5-Phospho-alpha-D-ribose 1-diphosphate  (cytosol)
   Genes: SAG0372_RS0100880 or SAG0372_RS0103905

14. Ribose-5-Phosphate Isomerase, EC 5.3.1.6
   alpha-D-Ribose 5-phosphate <=> D-ribulose 5-phosphate(2-)  (cytosol)
   Genes: 1154963.3.298_39.peg

15. Ribulose 5-Phosphate 3-Epimerase, EC 5.1.3.1
   D-ribulose 5-phosphate(2-) <=> D-xylulose 5-phosphate(2-)  (cytosol)
   Genes: (rpe [WP_000106173.1] or SAG0372_RS0105585) or (SAG0372_RS0101425 or WP_000139163.1)

16. D-Xylulose 5-phosphate D-glyceraldehyde-3-phosphate-lyase, EC 4.1.2.22
   hydrogenphosphate + D-xylulose 5-phosphate(2-) => Acetyl phosphate + Glyceraldehyde 3-phosphate + Water  (cytosol)
   Genes: SAG0372_RS0106075 or WP_001288407.1

17. Ribokinase, EC 2.7.1.15
   ATP + D-ribose => ADP + proton + alpha-D-Ribose 5-phosphate  (cytosol)
   Genes: SAG0372_RS0103275 or WP_000065861.1

18. D-Ribulokinase, EC 2.7.1.47
   ATP + D-ribulose => ADP + proton + D-ribulose 5-phosphate(2-)  (cytosol)
   Genes: WP_000280416.1 or SAG0372_RS0101800

19. Xylulokinase, EC 2.7.1.17
   ATP + D-xylulose => ADP + proton + D-xylulose 5-phosphate(2-)  (cytosol)
   Genes: SAG0372_RS0106055

Genes: dhuD, WP_000065861.1, SAG0372_RS0103275, SAG0372_RS0103035, 1154963.3.1132_1.peg, 1154963.3.1478_1.peg, SAG0372_RS0103235, SAG0372_RS0100215, SAG0372_RS0100170, WP_000820830.1, SAG0372_RS0105940, WP_000077169.1_B, WP_000077169.1_A, SAG0372_RS0101510, WP_000077171.1, SAG0372_RS01000000110455, SAG0372_RS0103040, SAG0372_RS0100880, SAG0372_RS0103905, WP_000280416.1, SAG0372_RS0101800, rpe, SAG0372_RS0105585, SAG0372_RS0101425, WP_000139163.1, 1154963.3.298_39.peg, 1154963.3.1176_41.peg, 1154963.3.1594_42.peg, 1154963.3.1902_43.peg, 1154963.3.1903_44.peg, SAG0372_RS0106075, WP_001288407.1, SAG0372_RS0106055

Subsystem: Pentose phosphate pathway